# Steroid biosynthesis - Clavispora lusitaniae ATCC 42720
KEGG pathway clu00100
Organism: Clavispora lusitaniae ATCC 42720 (Eukaryotes > Fungi > Ascomycetes > Pichiomycetes)
Derived from the reference map by orthology, which does not show that the pathway is active here.
Class: Metabolism > Lipid metabolism

[Ergocalciferol biosynthesis, FPP => ergosterol/ergocalciferol (module M00102, complete in this genome)]
(1) trans,trans-Farnesyl diphosphate => Presqualene diphosphate. 2 trans,trans-Farnesyl diphosphate <=> Diphosphate + Presqualene diphosphate (R00702, EC 2.5.1.21). Catalysed by farnesyl-diphosphate farnesyltransferase: CLUG_00485.
(2) Presqualene diphosphate => Squalene. Presqualene diphosphate + NADPH + H+ <=> Diphosphate + Squalene + NADP+ (R02872, EC 2.5.1.21). Catalysed by farnesyl-diphosphate farnesyltransferase: CLUG_00485.
(3) Squalene => (S)-2,3-Epoxysqualene. Squalene + Oxygen + [Reduced NADPH---hemoprotein reductase] <=> (S)-2,3-Epoxysqualene + [Oxidized NADPH---hemoprotein reductase] + H2O (R02874, EC 1.14.14.17). Catalysed by squalene monooxygenase: CLUG_01944.
(4) (S)-2,3-Epoxysqualene <=> Lanosterol (R03199, EC 5.4.99.7). Catalysed by lanosterol synthase: CLUG_00911.
(5) Lanosterol => 4,4-Dimethyl-5alpha-cholesta-8,14,24-trien-3beta-ol. Lanosterol + 3 [Reduced NADPH---hemoprotein reductase] + 3 Oxygen <=> 4,4-Dimethyl-5alpha-cholesta-8,14,24-trien-3beta-ol + Formate + 3 [Oxidized NADPH---hemoprotein reductase] + 4 H2O (R05640, EC 1.14.14.154). Catalysed by sterol 14alpha-demethylase: CLUG_04932.
(6) 4,4-Dimethyl-5alpha-cholesta-8,14,24-trien-3beta-ol => 14-Demethyllanosterol. 14-Demethyllanosterol + NADP+ <=> 4,4-Dimethyl-5alpha-cholesta-8,14,24-trien-3beta-ol + NADPH + H+ (R05639, EC 1.3.1.70). Catalysed by Delta14-sterol reductase: CLUG_03122.
(7) 14-Demethyllanosterol => 4alpha-Methylzymosterol-4-carboxylate. 14-Demethyllanosterol + 6 Ferrocytochrome b5 + 3 Oxygen + 6 H+ <=> 4alpha-Methylzymosterol-4-carboxylate + 6 Ferricytochrome b5 + 4 H2O (R07509, EC 1.14.18.9). Catalysed by methylsterol monooxygenase: CLUG_00377, CLUG_02113.
(8) 4alpha-Methylzymosterol-4-carboxylate => 3-Keto-4-methylzymosterol. 4alpha-Methylzymosterol-4-carboxylate + NADP+ <=> 3-Keto-4-methylzymosterol + NADPH + H+ + CO2 (R07494, EC 1.1.1.170). Catalysed by sterol-4alpha-carboxylate 3-dehydrogenase (decarboxylating): CLUG_01042.
(9) 3-Keto-4-methylzymosterol => 4alpha-Methylzymosterol. 3-Keto-4-methylzymosterol + NADPH + H+ <=> 4alpha-Methylzymosterol + NADP+ (R07495, EC 1.1.1.270). Catalysed by 3-keto steroid reductase: CLUG_05409.
(10) 4alpha-Methylzymosterol => 4alpha-Carboxy-5alpha-cholesta-8,24-dien-3beta-ol. 4alpha-Methylzymosterol + 6 Ferrocytochrome b5 + 3 Oxygen + 6 H+ <=> 4alpha-Carboxy-5alpha-cholesta-8,24-dien-3beta-ol + 6 Ferricytochrome b5 + 4 H2O (R12403, EC 1.14.18.9). Catalysed by methylsterol monooxygenase: CLUG_00377, CLUG_02113.
(11) 4alpha-Carboxy-5alpha-cholesta-8,24-dien-3beta-ol => Zymosterone. 4alpha-Carboxy-5alpha-cholesta-8,24-dien-3beta-ol + NADP+ <=> Zymosterone + NADPH + H+ + CO2 (R12404, EC 1.1.1.170). Catalysed by sterol-4alpha-carboxylate 3-dehydrogenase (decarboxylating): CLUG_01042.
(12) Zymosterone => Zymosterol. Zymosterone + NADPH + H+ <=> Zymosterol + NADP+ (R12405, EC 1.1.1.270). Catalysed by 3-keto steroid reductase: CLUG_05409.
(13) Zymosterol => Fecosterol. S-Adenosyl-L-methionine + Zymosterol <=> S-Adenosyl-L-homocysteine + Fecosterol (R04427, EC 2.1.1.41). Catalysed by sterol 24-C-methyltransferase: CLUG_02673.
(14) Fecosterol <=> Episterol (R07497). Catalysed by C-8 sterol isomerase: CLUG_00970.
(15) Episterol => 5-Dehydroepisterol. Episterol + 2 Ferrocytochrome b5 + Oxygen + 2 H+ <=> 5-Dehydroepisterol + 2 Ferricytochrome b5 + 2 H2O (R07491, EC 1.14.19.20). Catalysed by Delta7-sterol 5-desaturase: CLUG_05120.
(16) 5-Dehydroepisterol => Ergosta-5,7,22,24(28)-tetraen-3beta-ol. 5-Dehydroepisterol + NADPH + H+ + Oxygen <=> Ergosta-5,7,22,24(28)-tetraen-3beta-ol + NADP+ + 2 H2O (R07506, EC 1.14.19.41). Catalysed by sterol 22-desaturase: CLUG_04246.
(17) Ergosta-5,7,22,24(28)-tetraen-3beta-ol => Ergosterol. Ergosterol + NADP+ <=> Ergosta-5,7,22,24(28)-tetraen-3beta-ol + NADPH + H+ (R05641, EC 1.3.1.71). Catalysed by Delta24(24(1))-sterol reductase: CLUG_01341.
(18) Ergosterol => Vitamin D2. Ergosterol + hn <=> Vitamin D2 (R03677). Non-enzymatic.

[Further reactions]
  Cycloartenol => 24-Methylidenecycloartanol. Cycloartenol + S-Adenosyl-L-methionine <=> 24-Methylidenecycloartanol + S-Adenosyl-L-homocysteine (R07481, EC 2.1.1.41). Catalysed by sterol 24-C-methyltransferase: CLUG_02673.
  Obtusifoliol => 4alpha-Methyl-5alpha-ergosta-8,14,24(28)-trien-3beta-ol. Obtusifoliol + 3 [Reduced NADPH---hemoprotein reductase] + 3 Oxygen <=> 4alpha-Methyl-5alpha-ergosta-8,14,24(28)-trien-3beta-ol + Formate + 3 [Oxidized NADPH---hemoprotein reductase] + 4 H2O (R05731, EC 1.14.14.154). Catalysed by sterol 14alpha-demethylase: CLUG_04932.
  4alpha-Methyl-5alpha-ergosta-8,14,24(28)-trien-3beta-ol => 4alpha-Methylfecosterol. 4alpha-Methyl-5alpha-ergosta-8,14,24(28)-trien-3beta-ol + NADPH + H+ <=> 4alpha-Methylfecosterol + NADP+ (R07483, EC 1.3.1.70). Catalysed by Delta14-sterol reductase: CLUG_03122.
  Delta7-Avenasterol => 5-Dehydroavenasterol. Delta7-Avenasterol + 2 Ferrocytochrome b5 + Oxygen + 2 H+ <=> 5-Dehydroavenasterol + 2 Ferricytochrome b5 + 2 H2O (R07486, EC 1.14.19.20). Catalysed by Delta7-sterol 5-desaturase: CLUG_05120.
  Lathosterol => 7-Dehydrocholesterol. Lathosterol + 2 Ferrocytochrome b5 + Oxygen + 2 H+ <=> 7-Dehydrocholesterol + 2 Ferricytochrome b5 + 2 H2O (R07215, EC 1.14.19.20). Catalysed by Delta7-sterol 5-desaturase: CLUG_05120.
  Episterol => 5,7,24(28)-Ergostatrienol. Episterol + 2 Ferrocytochrome b5 + Oxygen + 2 H+ <=> 5,7,24(28)-Ergostatrienol + 2 Ferricytochrome b5 + 2 H2O (R07505). Catalysed by Delta7-sterol 5-desaturase: CLUG_05120.
  Lanosterol => 4,4-Dimethyl-5alpha-cholesta-8,14,24-trien-3beta-ol. Lanosterol + 6 Reduced ferredoxin + 6 H+ + 3 Oxygen <=> 4,4-Dimethyl-5alpha-cholesta-8,14,24-trien-3beta-ol + Formate + 6 Oxidized ferredoxin + 4 H2O (R12323, EC 1.14.15.36). Catalysed by sterol 14alpha-demethylase: CLUG_04932.
  Cholesterol <=> Cholesterol ester. Acyl-CoA + Cholesterol <=> CoA + Cholesterol ester (R01461, EC 2.3.1.26). Catalysed by sterol O-acyltransferase: CLUG_05837.
  Cholesterol ester => Cholesterol. Cholesterol ester + H2O <=> Cholesterol + Fatty acid (R01462, EC 3.1.1.13). Catalysed by lysosomal acid lipase/cholesteryl ester hydrolase: CLUG_03428; TAG lipase / steryl ester hydrolase / phospholipase A2 / LPA acyltransferase: CLUG_00597.

[Modules complete in this genome]
  Ergocalciferol biosynthesis, FPP => ergosterol/ergocalciferol (M00102)
